Pathway: Styrene degradation - Pseudomonas sp. NC02
KEGG pathway psnc00643
Organism: Pseudomonas sp. NC02 (Prokaryotes > Bacteria > other Gammaproteobacteria > Pseudomonas)
Projected from a reference pathway through KEGG orthologs, so not all of it need apply to this organism.
Only part of this genome's gene assignments is listed here.
Class: Metabolism > Xenobiotics biodegradation and metabolism

Reactions:
- Homogentisate => 4-Maleylacetoacetate. Homogentisate + Oxygen <=> 4-Maleylacetoacetate (R02519, EC 1.13.11.5). Catalysed by homogentisate 1,2-dioxygenase: C0058_04950.
- 4-Maleylacetoacetate <=> 4-Fumarylacetoacetate (R03181, EC 5.2.1.2). Catalysed by maleylacetoacetate isomerase: maiA (C0058_04960).
- 4-Fumarylacetoacetate => Fumarate + Acetoacetate. Acetoacetate + Fumarate <=> 4-Fumarylacetoacetate + H2O (R01364, EC 3.7.1.2). Catalysed by fumarylacetoacetase: fahA (C0058_04955).
- Acrylic acid => Propenoyl-CoA. Acetyl-CoA + Acrylic acid <=> Acetate + Propenoyl-CoA (R05509, EC 2.8.3.12). Catalysed by glutaconate CoA-transferase, subunit A: C0058_06770; glutaconate CoA-transferase, subunit B: C0058_06775.
- Acrylamide => Acrylic acid. Acrylic acid + Ammonia <=> Acrylamide + H2O (R05551, EC 3.5.1.4). Catalysed by amidase: C0058_06910, C0058_12280, C0058_12660, C0058_20080, amiE (C0058_20790).
- Phenylacetaldehyde => Phenylacetic acid. Phenylacetaldehyde + NAD+ + H2O <=> Phenylacetic acid + NADH + H+ (R02536, EC 1.2.1.39). Catalysed by phenylacetaldehyde dehydrogenase: C0058_11425, C0058_12715.
- 2-Phenylacetamide => Phenylacetic acid. 2-Phenylacetamide + H2O <=> Phenylacetic acid + Ammonia (R02540, EC 3.5.1.4). Catalysed by amidase: C0058_06910, C0058_12280, C0058_12660, C0058_20080, amiE.
- Phenylacetonitrile => Phenylacetic acid. Phenylacetonitrile + 2 H2O <=> Phenylacetic acid + Ammonia (R07855, EC 3.5.5.1). Catalysed by nitrilase: C0058_18110.
